# Cardiolipin Biosynthesis CL(22:5(7Z,10Z,13Z,16Z,19Z)/18:0/22:5(7Z,10Z,13Z,16Z,19Z)/18:0) (SMP0095536, PW096557)

Organism: Rattus norvegicus
Category: Metabolic

## Description
Cardiolipin (CL) is an important component of the inner mitochondrial membrane where it constitutes about 20% of the total lipid composition. It is essential for the optimal function of numerous enzymes that are involved in mitochondrial energy metabolism (Wikipedia). Cardiolipin biosynthesis occurs mainly in the mitochondria, but there also exists an alternative synthesis route for CDP-diacylglycerol that takes place in the endoplasmic reticulum. This second route may supplement this pathway. All membrane-localized enzymes are coloured dark green in the image. First, dihydroxyacetone phosphate (or glycerone phosphate) from glycolysis is used by the cytosolic enzyme glycerol-3-phosphate dehydrogenase [NAD(+)] to synthesize sn-glycerol 3-phosphate. Second, the mitochondrial outer membrane enzyme glycerol-3-phosphate acyltransferase esterifies an acyl-group to the sn-1 position of sn-glycerol 3-phosphate to form 1-acyl-sn-glycerol 3-phosphate (lysophosphatidic acid or LPA). Third, the enzyme 1-acyl-sn-glycerol-3-phosphate acyltransferase converts LPA into phosphatidic acid (PA or 1,2-diacyl-sn-glycerol 3-phosphate) by esterifying an acyl-group to the sn-2 position of the glycerol backbone. PA is then transferred to the inner mitochondrial membrane to continue cardiolipin synthesis. Fourth, magnesium-dependent phosphatidate cytidylyltransferase catalyzes the conversion of PA into CDP-diacylglycerol. Fifth, CDP-diacylglycerol--glycerol-3-phosphate 3-phosphatidyltransferase synthesizes phosphatidylglycerophosphate (PGP). Sixth, phosphatidylglycerophosphatase and protein-tyrosine phosphatase dephosphorylates PGP to form phosphatidylglycerol (PG). Last, cardiolipin synthase catalyzes the synthesis of cardiolipin by transferring a phosphatidyl group from a second CDP-diacylglycerol to PG. It requires a divalent metal cation cofactor.

## Steps
1. NADH + Dihydroxyacetone phosphate + Hydrogen Ion => NAD + Glycerol 3-phosphate; catalysed by Glycerol-3-phosphate dehydrogenase [NAD(+)], cytoplasmic (Gpd1l)
2. Clupanodonoyl-CoA + Glycerol 3-phosphate => Coenzyme A + LPA(22:5(7Z,10Z,13Z,16Z,19Z)/0:0); catalysed by Glycerol-3-phosphate acyltransferase 2, mitochondrial (Gpat2)
3. Stearoyl-CoA + LPA(22:5(7Z,10Z,13Z,16Z,19Z)/0:0) => Coenzyme A + PA(22:5(7Z,10Z,13Z,16Z,19Z)/18:0); catalysed by 1-acylglycerol-3-phosphate O-acyltransferase 1
4. Transport: PA(22:5(7Z,10Z,13Z,16Z,19Z)/18:0) [Mitochondrial Outer Membrane] => PA(22:5(7Z,10Z,13Z,16Z,19Z)/18:0) [Mitochondrial Inner Membrane]
5. Cytidine triphosphate + PA(22:5(7Z,10Z,13Z,16Z,19Z)/18:0) => CDP-DG(22:5(7Z,10Z,13Z,16Z,19Z)/18:0) + Pyrophosphate; catalysed by Phosphatidate cytidylyltransferase (Cds2); EC 2.7.7.41
6. CDP-DG(22:5(7Z,10Z,13Z,16Z,19Z)/18:0) + Glycerol 3-phosphate => PGP(22:5(7Z,10Z,13Z,16Z,19Z)/18:0) + Cytidine monophosphate; catalysed by CDP-diacylglycerol--glycerol-3-phosphate 3-phosphatidyltransferase (Pgs1); EC 2.7.8.5
7. PGP(22:5(7Z,10Z,13Z,16Z,19Z)/18:0) + Water => PG(22:5(7Z,10Z,13Z,16Z,19Z)/18:0) + Phosphate; catalysed by Phosphatidylglycerophosphatase and protein-tyrosine phosphatase 1 (Ptpmt1)
8. CDP-DG(22:5(7Z,10Z,13Z,16Z,19Z)/18:0) + PG(22:5(7Z,10Z,13Z,16Z,19Z)/18:0) => Cytidine monophosphate + CL(22:5(7Z,10Z,13Z,16Z,19Z)/18:0/22:5(7Z,10Z,13Z,16Z,19Z)/18:0); catalysed by Cardiolipin synthase (CMP-forming) (Crls1)

## Linked pathways
Glycolysis via Dihydroxyacetone phosphate

## Proteins
Phosphatidate cytidylyltransferase (Cds2, G3V8W2); Phosphatidylglycerophosphatase and protein-tyrosine phosphatase 1 (Ptpmt1, G3V7B6); CDP-diacylglycerol--glycerol-3-phosphate 3-phosphatidyltransferase (Pgs1, D4A5W8); Cardiolipin synthase (CMP-forming) (Crls1, Q5U2V5); Glycerol-3-phosphate dehydrogenase [NAD(+)] (Gpd1l, D3ZAP9); Glycerol-3-phosphate acyltransferase 2, mitochondrial (Gpat2, D3ZI76); 1-acylglycerol-3-phosphate O-acyltransferase 1

## Metabolites
CDP-DG(22:5(7Z,10Z,13Z,16Z,19Z)/18:0); CL(22:5(7Z,10Z,13Z,16Z,19Z)/18:0/22:5(7Z,10Z,13Z,16Z,19Z)/18:0); Clupanodonoyl-CoA; Coenzyme A; Cytidine monophosphate; Cytidine triphosphate; Dihydroxyacetone phosphate; Glycerol 3-phosphate; Hydrogen Ion; LPA(22:5(7Z,10Z,13Z,16Z,19Z)/0:0); NAD; NADH; PA(22:5(7Z,10Z,13Z,16Z,19Z)/18:0); PG(22:5(7Z,10Z,13Z,16Z,19Z)/18:0); PGP(22:5(7Z,10Z,13Z,16Z,19Z)/18:0); Phosphate; Pyrophosphate; Stearoyl-CoA; Water